Nitrogen cycle - Actinomyces weissii
KEGG pathway awe01310
Organism: Actinomyces weissii (Prokaryotes > Bacteria > Actinomycetota > Actinomyces)
Derived from the reference map by orthology, which does not show that the pathway is active here.
Class: Pathway map

[Reactions]
* Nitrite => Ammonia. Ammonia + 2 H2O + 6 Ferricytochrome c <=> Nitrite + 6 Ferrocytochrome c + 6 H+ (R05712, EC 1.7.2.2). Catalysed by nitrite reductase (cytochrome c-552): JG540_01360; cytochrome c nitrite reductase small subunit: nrfH (JG540_01355).
